Pentose phosphate pathway in Megamonas hypermegale ART12/1
Subsystem of AGORA 1.03 Megamonas hypermegale ART12/1, a genome-scale metabolic model of Megamonas hypermegale ART12/1. It holds 23 reactions and 35 genes.

1. 5-dehydro-D-gluconate reductase (5DGLCNR), EC 1.1.1, 1.1.1.69
   5-Dehydro-D-gluconate + H+ + NADPH <-> D-gluconate + NADP+  (cytosol)
   Genes: 657316.3.peg.1977

2. gluconokinase (GNK), EC 2.7.1.12
   ATP + D-gluconate -> 6-Phospho-D-gluconate + ADP + H+  (cytosol)
   Genes: 657316.3.peg.222 and 657316.3.peg.223

3. Phosphogluconate Dehydrogenase (GND), EC 1.1.1.351, 1.1.1.44
   6-Phospho-D-gluconate + NADP+ -> CO2 + NADPH + D-ribulose 5-phosphate(2-)  (cytosol)
   Genes: 657316.3.peg.219 and 657316.3.peg.220

4. Ribulose 5-Phosphate 3-Epimerase (RPE), EC 5.1.3.1
   D-ribulose 5-phosphate(2-) <-> D-xylulose 5-phosphate(2-)  (cytosol)
   Genes: (657316.3.peg.1347 and 657316.3.peg.1348) or (657316.3.peg.385 and 657316.3.peg.386)

5. Transketolase (TKT1), EC 2.2.1.1
   alpha-D-Ribose 5-phosphate + D-xylulose 5-phosphate(2-) <-> Glyceraldehyde 3-phosphate + Sedoheptulose 7-phosphate  (cytosol)
   Genes: (657316.3.peg.1349 and 657316.3.peg.1350) or 657316.3.peg.1774

6. 2-Deoxy-D-ribose-5-phosphate acetaldehyde-lyase (DRPAr)
   2-deoxy-D-ribose 5-phosphate(2-) <-> acetaldehyde + Glyceraldehyde 3-phosphate  (cytosol)
   Genes: 657316.3.peg.1715 or 657316.3.peg.1728 or (657316.3.peg.350 and 657316.3.peg.352)

7. 2-dehydro-3-deoxy-D-gluconate-6-phosphate (EDA_R)
   2-Dehydro-3-deoxy-D-gluconate 6-phosphate <-> Glyceraldehyde 3-phosphate + pyruvate  (cytosol)
   Genes: 657316.3.peg.1969

8. Transaldolase (TALA), EC 2.2.1.2
   Glyceraldehyde 3-phosphate + Sedoheptulose 7-phosphate <-> D-Erythrose 4-phosphate + D-Fructose 6-phosphate  (cytosol)
   Genes: 657316.3.peg.1654

9. Sedoheptulose 1,7-bisphosphate D-glyceraldehyde-3-phosphate-lyase (FBA3), EC 4.1.2, 4.1.2.13
   Sedoheptulose 1,7-bisphosphate <-> Dihydroxyacetone phosphate + D-Erythrose 4-phosphate  (cytosol)
   Genes: 657316.3.peg.1511 or 657316.3.peg.1785 or (657316.3.peg.2335 and 657316.3.peg.2336) or 657316.3.peg.407

10. Transketolase (TKT2), EC 2.2.1.1
   D-Erythrose 4-phosphate + D-xylulose 5-phosphate(2-) <-> D-Fructose 6-phosphate + Glyceraldehyde 3-phosphate  (cytosol)
   Genes: (657316.3.peg.1349 and 657316.3.peg.1350) or 657316.3.peg.1774

11. ATPSedoheptulose 7-phosphate 1-phosphotransferase (PFK_3), EC 2.7.1, 2.7.1.11
   ATP + Sedoheptulose 7-phosphate -> ADP + H+ + Sedoheptulose 1,7-bisphosphate  (cytosol)
   Genes: 657316.3.peg.1835 or 657316.3.peg.346

12. Ribose-5-Phosphate Isomerase (RPI), EC 5.3.1.6
   alpha-D-Ribose 5-phosphate <-> D-ribulose 5-phosphate(2-)  (cytosol)
   Genes: 657316.3.peg.1351 or 657316.3.peg.477

13. Deoxyribokinase (DRBK), EC 2.7.1.15
   ATP + 2-deoxy-D-ribose -> 2-deoxy-D-ribose 5-phosphate(2-) + ADP + H+  (cytosol)
   Genes: 657316.3.peg.1725 or 657316.3.peg.2545

14. 2-Deoxy-D-Ribose 1-Phosphate 1, 5-Phosphomutase Ec:5.4.2.7 (r0570)
   2-Deoxy-D-ribose 1-phosphate <-> 2-deoxy-D-ribose 5-phosphate(2-)  (cytosol)
   Genes: 657316.3.peg.1717

15. beta-D-Glucose-6-phosphateNADP+ 1-oxoreductase (G6PBDH), EC 1.1.1.363, 1.1.1.49
   beta-D-glucose 6-phosphate + NADP+ <-> 6-phospho-D-glucono-1,5-lactone + H+ + NADPH  (cytosol)
   Genes: 657316.3.peg.758

16. Glucose 6-Phosphate Dehydrogenase (G6PDH2r), EC 1.1.1.363, 1.1.1.49
   D-Glucose 6-phosphate + NADP+ <-> 6-phospho-D-glucono-1,5-lactone + H+ + NADPH  (cytosol)
   Genes: 657316.3.peg.758

17. 6-Phosphogluconolactonase (PGL), EC 3.1.1.31
   6-phospho-D-glucono-1,5-lactone + H2O -> 6-Phospho-D-gluconate + H+  (cytosol)
   Genes: 657316.3.peg.755

18. Phosphopentomutase (PPM), EC 5.4.2, 5.4.2.2, 5.4.2.7
   alpha-D-Ribose 1-phosphate <-> alpha-D-Ribose 5-phosphate  (cytosol)
   Genes: 657316.3.peg.1717

19. Phosphoribosylpyrophosphate Synthetase (PRPPS), EC 2.7.6.1
   ATP + alpha-D-Ribose 5-phosphate <-> AMP + H+ + 5-Phospho-alpha-D-ribose 1-diphosphate  (cytosol)
   Genes: 657316.3.peg.227

20. Ribokinase (RBK), EC 2.7.1.15
   ATP + D-ribose -> ADP + H+ + alpha-D-Ribose 5-phosphate  (cytosol)
   Genes: 657316.3.peg.1725 or 657316.3.peg.2545

21. D-Ribulokinase (RBK_D)
   ATP + D-ribulose -> ADP + H+ + D-ribulose 5-phosphate(2-)  (cytosol)
   Genes: 657316.3.peg.579

22. L-ribulokinase (L-ribulose) (RBK_L1), EC 2.7.1.16
   ATP + L-Ribulose -> ADP + H+ + L-Ribulose 5-phosphate  (cytosol)
   Genes: 657316.3.peg.579

23. Xylulokinase (XYLK), EC 2.7.1.17
   ATP + D-xylulose -> ADP + H+ + D-xylulose 5-phosphate(2-)  (cytosol)
   Genes: 657316.3.peg.127

Genes: 657316.3.peg.1977, 657316.3.peg.1725, 657316.3.peg.2545, 657316.3.peg.1715, 657316.3.peg.1728, 657316.3.peg.350, 657316.3.peg.352, 657316.3.peg.1969, 657316.3.peg.1511, 657316.3.peg.1785, 657316.3.peg.2335, 657316.3.peg.2336, 657316.3.peg.407, 657316.3.peg.758, 657316.3.peg.219, 657316.3.peg.220, 657316.3.peg.222, 657316.3.peg.223, 657316.3.peg.1835, 657316.3.peg.346, 657316.3.peg.755, 657316.3.peg.1717, 657316.3.peg.227, 657316.3.peg.579, 657316.3.peg.1347, 657316.3.peg.1348, 657316.3.peg.385, 657316.3.peg.386, 657316.3.peg.1351, 657316.3.peg.477, 657316.3.peg.1654, 657316.3.peg.1349, 657316.3.peg.1350, 657316.3.peg.1774, 657316.3.peg.127